Cell wall biosynthesis in Cutibacterium acnes HL044PA1
Subsystem of AGORA2 Cutibacterium acnes HL044PA1, a genome-scale metabolic model of Cutibacterium acnes HL044PA1, version 2.01. It holds 48 reactions and 18 genes.

1. CDP-glycerol polyglycerophosphate glycerophosphotransferase (CDPGLYCGPT)
   N-Acetyl-beta-D-mannosaminyl-1,4-N-acetyl-D- glucosaminyldiphosphoundecaprenol + 45 CDPglycerol ⇌ 45 CMP + 45 proton + Prenol-45n teichoic acid  (cytosol)

2. D-alanine-polyphosphoribitol ligase (ALAPGPL)
   45 D-alanine + 45 ATP + Prenol-45n teichoic acid → 45 AMP + 45 Water + 45 Diphosphate + Prenol-45n teichoic acid-alanine substituted  (cytosol)

3. Teichoic acid D-alanine substituted export (TECAAE)
   Peptidoglycan polymer (n-1 subunits) + Prenol-45n teichoic acid-alanine substituted ⇌ glycerol teichoic acid (n=45), linked, D-ala substituted + Undecaprenyl phosphate  (cytosol)

4. UDP-N-acetylglucosamine:undecaprenylphosphate N-acetylglucosamine -1-phosphate transferase (ACGAMT), EC 2.7.8.33
   UDP-N-acetyl-alpha-D-glucosamine(2-) + Undecaprenyl phosphate → UMP + Undecaprenyl diphospho N-acetyl-glucosamine  (cytosol)
   Genes: HMPREF9607_RS11095

5. Minor teichoic acid synthesis (n=30) (TECA4S)
   Water + 30 UDP-N-acetyl-D-galactosamine(2-) + 30 UDPglucose ⇌ minor teichoic acid (acetylgalactosamine glucose phosphate, n=30) + 30 UDP + 30 UMP  (cytosol)

6. phospho-N-acetylmuramoyl-pentapeptide-transferase (gamma-glutamate) (PAPPT2), EC 2.7.8.13
   UDP-N-acetylmuramoyl-L-alanyl-gamma-D-glutamyl-L-lysyl-D-alanyl-D-alanine + Undecaprenyl phosphate → Undecaprenyl-diphospho-N-acetylmuramoyl-L-alanyl-gamma-D-glutamyl-L-lysyl-D-alanyl-D-alanine + UMP  (cytosol)
   Genes: HMPREF9607_RS02765

7. UDP-N-acetylglucosamine-N-acetylmuramyl-(pentapeptide)pyrophosphoryl-undecaprenol N-acetylglucosamine transferase (UAGPT2), EC 2.4.1.227
   Undecaprenyl-diphospho-N-acetylmuramoyl-L-alanyl-gamma-D-glutamyl-L-lysyl-D-alanyl-D-alanine + UDP-N-acetyl-alpha-D-glucosamine(2-) → proton + Undecaprenyl-diphospho-N-acetylmuramoyl-(N-acetylglucosamine)-L-alanyl-gamma-D-glutamyl-L-lysyl-D-alanyl-D-alanine + UDP  (cytosol)
   Genes: HMPREF9607_RS02780

8. glutamine synthetase (uaaGgla) (GLNSP2), EC 6.3.1.2
   ATP + Ammonium + Undecaprenyl-diphospho-N-acetylmuramoyl-(N-acetylglucosamine)-L-alanyl-gamma-D-glutamyl-L-lysyl-D-alanyl-D-alanine → ADP + proton + hydrogenphosphate + Undecaprenyl-diphospho-N-acetylmuramoyl-(N-acetylglucosamine)-L-alanyl-D-isoglutaminyl-L-lysyl-D-alanyl-D-alanine  (cytosol)
   Genes: HMPREF9607_RS02310 or HMPREF9607_RS02285

9. phospho-N-acetylmuramoyl-pentapeptide-transferase (meso-2,6-diaminopimelate) (PAPPT3), EC 2.7.8.13
   Undecaprenyl phosphate + UDP-N-acetylmuramoyl-L-alanyl-D-glutamyl-meso-2,6-diaminopimeloyl-D-alanyl-D-alanine → Undecaprenyl-diphospho-N-acetylmuramoyl-L-alanyl-D-glutamyl-meso-2,6-diaminopimeloyl-D-alanyl-D-alanine + UMP  (cytosol)
   Genes: HMPREF9607_RS02765

10. UDP-N-acetylglucosamine-N-acetylmuramyl-(pentapeptide)pyrophosphoryl-undecaprenol N-acetylglucosamine transferase (UAGPT3), EC 2.4.1.227
   UDP-N-acetyl-alpha-D-glucosamine(2-) + Undecaprenyl-diphospho-N-acetylmuramoyl-L-alanyl-D-glutamyl-meso-2,6-diaminopimeloyl-D-alanyl-D-alanine → proton + Undecaprenyl-diphospho-N-acetylmuramoyl-(N-acetylglucosamine)-L-ala-D-glu-meso-2,6-diaminopimeloyl-D-ala-D-ala + UDP  (cytosol)
   Genes: HMPREF9607_RS02780

11. glutamine synthetase (uaagmda) (GLNSP3), EC 6.3.1.2
   ATP + Ammonium + Undecaprenyl-diphospho-N-acetylmuramoyl-(N-acetylglucosamine)-L-ala-D-glu-meso-2,6-diaminopimeloyl-D-ala-D-ala → ADP + proton + hydrogenphosphate + Undecaprenyl-diphospho-N-acetylmuramoyl-(N-acetylglucosamine)-L-alanyl-D-glutaminyl-meso-2,6-diaminopimeloyl-D-alanyl-D-alanine  (cytosol)
   Genes: HMPREF9607_RS02285 or HMPREF9607_RS02310

12. Peptidoglycan subunit synthesis (PEPGLY)
   Peptidoglycan polymer (n-1 subunits) + proton + Undecaprenyl-diphospho-N-acetylmuramoyl-(N-acetylglucosamine)-L-ala-D-glu-meso-2,6-diaminopimeloyl-D-ala-D-ala → Peptidoglycan polymer (n subunits) + Carbon dioxide + Undecaprenyl diphosphate  (cytosol)
   Genes: HMPREF9607_RS07475 or HMPREF9607_RS07470 or HMPREF9607_RS07465 or HMPREF9607_RS04645

13. undecaprenyl-diphosphatase (UDCPDP), EC 3.6.1.27
   Water + Undecaprenyl diphosphate → proton + hydrogenphosphate + Undecaprenyl phosphate  (cytosol)
   Genes: HMPREF9607_RS04230

14. Teichoic acid glucose substituted export (TECAGE)
   Peptidoglycan polymer (n-1 subunits) + Prenol-45n teichoic acid-glucose substituted ⇌ glycerol teichoic acid (n=45), linked, glucose substituted + Undecaprenyl phosphate  (cytosol)

15. Teichoic acid unsubstituted export (TECAUE)
   Peptidoglycan polymer (n-1 subunits) + Prenol-45n teichoic acid ⇌ glycerol teichoic acid (n=45), linked, unsubstituted + Undecaprenyl phosphate  (cytosol)

16. Polyglycerol-phosphate alpha-glucosyltransferase (PGPGT)
   Prenol-45n teichoic acid + 45 UDPglucose ⇌ 45 proton + Prenol-45n teichoic acid-glucose substituted + 45 UDP  (cytosol)

17. glucosamine-1-phosphate N-acetyltransferase (G1PACT), EC 2.3.1.157
   Acetyl-CoA + D-Glucosamine 1-phosphate → N-Acetyl-D-glucosamine 1-phosphate + Coenzyme A + proton  (cytosol)
   Genes: 765109.3.1905_5_4.peg or 765109.3.660_5_4.peg

18. glutamine synthetase (uaaAgld) (GLNSP1), EC 6.3.1.2
   ATP + Ammonium + Undecaprenyl-diphospho-N-acetylmuramoyl-(N-acetylglucosamine)-L-alanyl-D-glutamyl-L-lysyl-D-alanyl-D-alanine → ADP + proton + hydrogenphosphate + Undecaprenyl-diphospho-N-acetylmuramoyl-(N-acetylglucosamine)-L-alanyl-D-glutaminyl-L-lysyl-D-alanyl-D-alanine  (cytosol)
   Genes: HMPREF9607_RS02285 or HMPREF9607_RS02310

19. isoheptadecanoyl-UDP-glucosyltransferase (monoglucosyl) (IHDUDPMG)
   1,2-Diisoheptadecanoyl-sn-glycerol + UDPglucose ⇌ proton + Monoglucosyl-1,2 diisoheptadecanoylglycerol + UDP  (cytosol)

20. isoheptadecanoyl-UDP-glucosyltransferase (diglucosyl) (IHDUDPG)
   Monoglucosyl-1,2 diisoheptadecanoylglycerol + UDPglucose ⇌ Diglucosyl-1,2 diisoheptadecanoylglycerol + proton + UDP  (cytosol)

21. isoheptadecanoyl-lipoteichoic acid synthesis (n=24), linked, unsubstituted (TECA1SI17), EC 2.7.8.12
   24 CDPglycerol + Diglucosyl-1,2 diisoheptadecanoylglycerol ⇌ 24 CMP + 24 proton + Isoheptadecanoyllipoteichoic acid (n=24), linked, unsubstituted  (cytosol)

22. Isoheptadecanoyl-lipoteichoic acid synthesis n=24 linked glucose substituted (TECA2SI17)
   Isoheptadecanoyllipoteichoic acid (n=24), linked, unsubstituted + 24 UDPglucose ⇌ 24 proton + Isoheptadecanoyllipoteichoic acid (n=24), linked, glucose substituted + 24 UDP  (cytosol)

23. Isoheptadecanoyl-lipoteichoic acid synthesis n=24 unlinked D-alanine substituted (TECA3SI17)
   24 D-alanine + 24 ATP + Isoheptadecanoyllipoteichoic acid (n=24), linked, unsubstituted → 24 AMP + 24 Water + Isoheptadecanoyllipoteichoic acid (n=24), linked, D-alanine substituted + 24 Diphosphate  (cytosol)

24. isoheptadecanoyl-lipoteichoic acid synthesis (n=24), linked, N-acetylglucosamine substituted (TECA5SI17), EC 2.7.8.-
   Isoheptadecanoyllipoteichoic acid (n=24), linked, unsubstituted + 24 UDP-N-acetyl-alpha-D-glucosamine(2-) ⇌ 24 proton + Isoheptadecanoyllipoteichoic acid (n=24), linked, N-acetyl-D-glucosamine + 24 UDP  (cytosol)
   Genes: HMPREF9607_RS11095

25. phosphoglucosamine mutase (PGAMT), EC 5.4.2.10
   D-Glucosamine 1-phosphate ⇌ D-Glucosamine 6-phosphate  (cytosol)
   Genes: 765109.3.352_3.peg

26. Stearoyl-UDP-glucosyltransferase monoglucosyl (SUDPMGT)
   1,2-Diacyl-sn-glycerol (dioctadecanoyl, n-C18:0) + UDPglucose → proton + Monoglucosyl-1,2 distearoylglycerol + UDP  (cytosol)

27. Stearoyl-UDP-glucosyltransferase diglucosyl (SUDPDGT)
   Monoglucosyl-1,2 distearoylglycerol + UDPglucose → Diglucosyl-1,2 distearoylglycerol + proton + UDP  (cytosol)

28. stearoyl-lipoteichoic acid synthesis (n=24), linked, unsubstituted (TECA1S180), EC 2.7.8.12
   24 CDPglycerol + Diglucosyl-1,2 distearoylglycerol ⇌ 24 CMP + 24 proton + Stearoyllipoteichoic acid (n=24), linked, unsubstituted  (cytosol)

29. Stearoyl-lipoteichoic acsd synthesis n=24 linked glucose substituted (TECA2S180)
   Stearoyllipoteichoic acid (n=24), linked, unsubstituted + 24 UDPglucose ⇌ 24 proton + Stearoyllipoteichoic acid (n=24), linked, glucose substituted + 24 UDP  (cytosol)

30. Stearoyl-lipoteichoic acid synthesis n=24 unlinked D-alanine substituted (TECA3S180)
   24 D-alanine + 24 ATP + Stearoyllipoteichoic acid (n=24), linked, unsubstituted → 24 AMP + 24 Water + 24 Diphosphate + Stearoyllipoteichoic acid (n=24), linked, D-alanine substituted  (cytosol)

31. stearoyl-lipoteichoic acid synthesis (n=24), linked, N-acetylglucosamine substituted (TECA5S180), EC 2.7.8.-
   Stearoyllipoteichoic acid (n=24), linked, unsubstituted + 24 UDP-N-acetyl-alpha-D-glucosamine(2-) ⇌ 24 proton + Stearoyllipoteichoic acid (n=24), linked, N-acetyl-D-glucosamine + 24 UDP  (cytosol)
   Genes: HMPREF9607_RS11095

32. anteisoheptadecanoyl-lipoteichoic acid synthesis (n=24), linked, unsubstituted (TECA1SAI17), EC 2.7.8.12
   24 CDPglycerol + Diglucosyl-1,2 dianteisoheptadecanoylglycerol ⇌ Anteisoheptadecanoyllipoteichoic acid (n=24), linked, unsubstituted + 24 CMP + 24 proton  (cytosol)

33. Anteisoheptadecanoyl-lipoteichoic acid synthesis n=24 linked glucose substituted (TECA2SAI17)
   Anteisoheptadecanoyllipoteichoic acid (n=24), linked, unsubstituted + 24 UDPglucose ⇌ Anteisoheptadecanoyllipoteichoic acid (n=24), linked, glucose substituted + 24 proton + 24 UDP  (cytosol)

34. Anteisoheptadecanoyl-lipoteichoic acid synthesis n=24 unlinked D-alanine substituted (TECA3SAI17)
   Anteisoheptadecanoyllipoteichoic acid (n=24), linked, unsubstituted + 24 D-alanine + 24 ATP → Anteisoheptadecanoyllipoteichoic acid (n=24), linked, D-alanine substituted + 24 AMP + 24 Water + 24 Diphosphate  (cytosol)

35. anteisoheptadecanoyl-lipoteichoic acid synthesis (n=24), linked, N-acetylglucosamine substituted (TECA5SAI17), EC 2.7.8.-
   Anteisoheptadecanoyllipoteichoic acid (n=24), linked, unsubstituted + 24 UDP-N-acetyl-alpha-D-glucosamine(2-) ⇌ Anteisoheptadecanoyllipoteichoic acid (n=24), linked, N-acetyl-D-glucosamine + 24 proton + 24 UDP  (cytosol)
   Genes: HMPREF9607_RS11095

36. myristoyl-lipoteichoic acid synthesis (n=24), linked, N-acetylglucosamine substituted (TECA5S140), EC 2.7.8.-
   Myristoyllipoteichoic acid (n=24), linked, unsubstituted + 24 UDP-N-acetyl-alpha-D-glucosamine(2-) ⇌ 24 proton + Myristoyllipoteichoic acid (n=24), linked, N-acetyl-D-glucosamine + 24 UDP  (cytosol)
   Genes: HMPREF9607_RS11095

37. palmitoyl-lipoteichoic acid synthesis (n=24), linked, N-acetylglucosamine substituted (TECA5S160), EC 2.7.8.-
   Palmitoyllipoteichoic acid (n=24), linked, unsubstituted + 24 UDP-N-acetyl-alpha-D-glucosamine(2-) ⇌ 24 proton + Palmitoyllipoteichoic acid (n=24), linked, N-acetyl-D-glucosamine + 24 UDP  (cytosol)
   Genes: HMPREF9607_RS11095

38. anteisopentadecanoyl-lipoteichoic acid synthesis (n=24), linked, N-acetylglucosamine substituted (TECA5SAI15), EC 2.7.8.-
   Anteisopentadecanoyllipoteichoic acid (n=24), linked, unsubstituted + 24 UDP-N-acetyl-alpha-D-glucosamine(2-) ⇌ Anteisopentadecanoyllipoteichoic acid (n=24), linked, N-acetyl-D-glucosamine + 24 proton + 24 UDP  (cytosol)
   Genes: HMPREF9607_RS11095

39. isotetradecanoyl-lipoteichoic acid synthesis (n=24), linked, N-acetylglucosamine substituted (TECA5SI14), EC 2.7.8.-
   Isotetradecanoyllipoteichoic acid (n=24), linked, unsubstituted + 24 UDP-N-acetyl-alpha-D-glucosamine(2-) ⇌ 24 proton + Isotetradecanoyllipoteichoic acid (n=24), linked, N-acetyl-D-glucosamine + 24 UDP  (cytosol)
   Genes: HMPREF9607_RS11095

40. isopentadecanoyl-lipoteichoic acid synthesis (n=24), linked, N-acetylglucosamine substituted (TECA5SI15), EC 2.7.8.-
   Isopentadecanoyllipoteichoic acid (n=24), linked, unsubstituted + 24 UDP-N-acetyl-alpha-D-glucosamine(2-) ⇌ 24 proton + Isopentadecanoyllipoteichoic acid (n=24), linked, N-acetyl-D-glucosamine + 24 UDP  (cytosol)
   Genes: HMPREF9607_RS11095

41. isohexadecanoyl-lipoteichoic acid synthesis (n=24), linked, N-acetylglucosamine substituted (TECA5SI16), EC 2.7.8.-
   Isohexadecanoyllipoteichoic acid (n=24), linked, unsubstituted + 24 UDP-N-acetyl-alpha-D-glucosamine(2-) ⇌ 24 proton + Isohexadecanoyllipoteichoic acid (n=24), linked, N-acetyl-D-glucosamine + 24 UDP  (cytosol)
   Genes: HMPREF9607_RS11095

42. UDP-N-acetylenolpyruvoylglucosamine reductase (UAPGR), EC 1.1.1.158
   proton + Nicotinamide adenine dinucleotide phosphate - reduced + UDP-N-acetyl-3-O-(1-carboxyvinyl)-D-glucosamine → Nicotinamide adenine dinucleotide phosphate + UDP-N-acetylmuramate  (cytosol)
   Genes: HMPREF9607_RS01190

43. UDP-N-acetylmuramoyl-L-alanine synthetase (UAMAS), EC 6.3.2.8
   L-alanine + ATP + UDP-N-acetylmuramate → ADP + proton + hydrogenphosphate + UDP-N-acetylmuramoyl-L-alanine  (cytosol)
   Genes: HMPREF9607_RS02785

44. UDP-N-acetylmuramoyl-L-alanyl-D-glutamate synthetase (UAMAGS), EC 6.3.2.9
   ATP + D-Glutamate + UDP-N-acetylmuramoyl-L-alanine → ADP + proton + hydrogenphosphate + UDP-N-acetylmuramoyl-L-alanyl-D-glutamate  (cytosol)
   Genes: HMPREF9607_RS02770

45. UDP-N-acetylmuramoyl-L-alanyl-D-glutamyl-meso-2,6-diaminopimelate synthetase (UAAGDS), EC 6.3.2.13
   meso-2,6-Diaminoheptanedioate + ATP + UDP-N-acetylmuramoyl-L-alanyl-D-glutamate → ADP + proton + hydrogenphosphate + UDP-N-acetylmuramoyl-L-alanyl-D-gamma-glutamyl-meso-2,6-diaminopimelate  (cytosol)
   Genes: HMPREF9607_RS02755

46. UDP-N-acetylmuramoyl-L-alanyl-D-glutamyl-meso-2,6-diaminopimeloyl-D-alanyl-D-alanine synthetase (UGMDDS), EC 6.3.2.15
   D-Alanyl-D-alanine + ATP + UDP-N-acetylmuramoyl-L-alanyl-D-gamma-glutamyl-meso-2,6-diaminopimelate → ADP + proton + hydrogenphosphate + UDP-N-acetylmuramoyl-L-alanyl-D-glutamyl-meso-2,6-diaminopimeloyl-D-alanyl-D-alanine  (cytosol)

47. Undecaprenyl diphosphate synthase (UDCPDPS), EC 2.5.1.31
   Farnesyl diphosphate + 8 Isopentenyl diphosphate → 8 Diphosphate + Undecaprenyl diphosphate  (cytosol)

48. URFGTT, EC 2.1.1.-
   2-Octaprenyl-6-methoxy-1,4-benzoquinone + S-Adenosyl-L-methionine → 2-Octaprenyl-3-methyl-6-methoxy-1,4-benzoquinone + S-Adenosyl-L-homocysteine + proton  (cytosol)
   Genes: 765109.3.2226_13.peg

Genes: HMPREF9607_RS11095, 765109.3.1905_5_4.peg, 765109.3.660_5_4.peg, HMPREF9607_RS02285, HMPREF9607_RS02310, HMPREF9607_RS02765, HMPREF9607_RS07475, HMPREF9607_RS07470, HMPREF9607_RS07465, HMPREF9607_RS04645, 765109.3.352_3.peg, HMPREF9607_RS02755, HMPREF9607_RS02780, HMPREF9607_RS02770, HMPREF9607_RS02785, HMPREF9607_RS01190, HMPREF9607_RS04230, 765109.3.2226_13.peg